# Cardiolipin Biosynthesis CL(16:1(9Z)/16:1(11Z)/16:1(11Z)/22:1(9Z)) (SMP0011938, PW012796)

Organism: Saccharomyces cerevisiae
Category: Metabolite Pathway / Metabolic

## Summary
The biosynthesis of cardiolipin (CL) begins in the endoplasmic reticulum. Glycerone phosphate interacts with an NADPH resulting in the release of NADP and glycerol 3-phosphate. Glycerol 3-phosphate reacts with glycerol-3-phosphate O-acyltransferase resulting in the release of 1-acyl-sn-glycerol 3-phosphate (lysophosphatidic acid or LysoPA). The resulting compound reacts with an acyl-CoA via lysophosphatidate acyltransferase, resulting in the release of a phosphatidic acid (PA or 1,2-diacyl-sn-glycerol 3-phosphate). Phosphatidic acid is transported to the mitochondrial outer membrane. Once in, it gets transported into the mitochondrial inner membrane. The phosphatidic acid reacts with cytidine triphosphate through a phosphatidate cytidyltransferase resulting in the release of a CDP-diacylglycerol (CDP-DG). The resulting compound reacts with a glycerol 3-phosphate through a CDP-diacylglycerol-glycerol-3-phosphate 3-phosphatidyltransferase resulting in the release of cytidine monophosphate and phosphatidylglycerophosphate (PGP). PGP reacts with phosphatidylglycerophosphatase GEP4 resulting in the release of phosphatidylglycerol (PG). PG reacts with a CDP-DG through a cardiolipin synthase resulting in the release of CL and cytidine monophosphate. Cardiolipin remodelling begins with the removal of an acyl chain to form 1-monolysocardiolipin (1-MLCL) via the lipase Cld1p. This is followed by the enzyme Taz1p transferring an acyl chain from a phospholipid (e.g. phosphatidylcholine) to reform cardiolipin.

## Steps
1. Hydrogen Ion + Glycerone phosphate + NADPH => NADP + Glycerol 3-phosphate
2. (2E)-Hexadecenoyl-CoA + Glycerol 3-phosphate => Coenzyme A + 1-palmitoylglycerol 3-phosphate; catalyst: Glycerol-3-phosphate O-acyltransferase (GPT2, SCT1)
3. Palmityl-CoA + 1-palmitoylglycerol 3-phosphate => Coenzyme A + PA(16:1(9Z)/16:1(11Z)); catalyst: oleoyl-CoA: lysophosphatidate acyltransferase (LOA1, ALE1, TGL4, SLC1, TGL5)
4. Transport: PA(16:1(9Z)/16:1(11Z)) [Endoplasmic Reticulum] => PA(16:1(9Z)/16:1(11Z)) [Mitochondrial Outer Membrane]; transporter: ERMES COMPLEX (MMM1, MDM12, MDM10, MDM34)
5. Transport: PA(16:1(9Z)/16:1(11Z)) [Mitochondrial Outer Membrane] => PA(16:1(9Z)/16:1(11Z)) [Inner Membrane]; transporter: Ups1/Mdm35p heterodimer (UPS1, MDM35)
6. Cytidine triphosphate + Hydrogen Ion + PA(16:1(9Z)/16:1(11Z)) => CDP-DG(16:1(9Z)/16:1(11Z)) + Pyrophosphate; catalyst: Phosphatidate cytidylyltransferase (CDS1, TAM41); EC 2.7.7.41
7. CDP-DG(16:1(9Z)/16:1(11Z)) + Glycerol 3-phosphate => Cytidine monophosphate + Hydrogen Ion + PGP(16:1(9Z)/16:1(11Z)); catalyst: CDP-diacylglycerol--glycerol-3-phosphate 3-phosphatidyltransferase (PGS1); EC 2.7.8.5
8. Water + PGP(16:1(9Z)/16:1(11Z)) => Phosphate + PG(16:1(9Z)/16:1(11Z)); catalyst: Phosphatidylglycerophosphatase GEP4, mitochondrial (GEP4); EC 3.1.3.27
9. CDP-DG(16:1(11Z)/22:1(9Z)) + PG(16:1(9Z)/16:1(11Z)) => Cytidine monophosphate + Hydrogen Ion + CL(16:1(9Z)/16:1(11Z)/16:1(11Z)/22:1(9Z)); catalyst: Cardiolipin synthase (CMP-forming) (CRD1); EC 2.7.8.41
10. CL(16:1(9Z)/16:1(11Z)/16:1(11Z)/22:1(9Z)) => CL(16:1(9Z)/16:1(11Z)/16:1(11Z)/22:1(9Z)) (the change is not specified)
11. CL(16:1(9Z)/16:1(11Z)/16:1(11Z)/22:1(9Z)) => 1-MLCL(0:0/16:0/16:0/16:0); catalyst: lipase Cldp1 (CENPK1137D_3078)
12. 1-MLCL(0:0/16:0/16:0/16:0) => 2-MLCL(16:0/16:0/16:0/0:0)
13. 2-MLCL(16:0/16:0/16:0/0:0) => 2-MLCL(16:0/16:0/16:0/0:0) (the change is not specified)
14. 2-MLCL(16:0/16:0/16:0/0:0) => CL(16:1(9Z)/16:1(11Z)/16:1(11Z)/22:1(9Z)); catalyst: transacylase Taz1p (CENPK1137D_1833)

## Proteins
Glycerol-3-phosphate O-acyltransferase 2 (GPT2, P36148); Glycerol-3-phosphate O-acyltransferase 1 (SCT1, P32784); acyl-CoA:lyso-phospholipid acyltransferase (ALE1, Q08548); Probable 1-acyl-sn-glycerol-3-phosphate acyltransferase (SLC1, P33333); Lipase 4 (TGL4, P36165); Lysophosphatidic acid:oleoyl-CoA acyltransferase 1 (LOA1, Q06508); Lipase 5 (TGL5, Q12043); CDP-diacylglycerol--glycerol-3-phosphate 3-phosphatidyltransferase (PGS1, P25578); Phosphatidate cytidylyltransferase, mitochondrial (TAM41, P53230); Phosphatidylglycerophosphatase GEP4, mitochondrial (GEP4, P38812); Protein UPS1, mitochondrial (UPS1, Q05776); Mitochondrial distribution and morphology protein 34 (MDM34, P53083); Phosphatidate cytidylyltransferase (CDS1, P38221); Mitochondrial distribution and morphology protein 35 (MDM35, O60200); Maintenance of mitochondrial morphology protein 1 (MMM1, P41800); Mitochondrial distribution and morphology protein 10 (MDM10, P18409); Mitochondrial distribution and morphology protein 12 (MDM12, Q92328); Cardiolipin synthase (CMP-forming) (CRD1, Q07560); lipase Cldp1 (CENPK1137D_3078, N1P9W4); transacylase Taz1p (CENPK1137D_1833, N1NWI7)

## Metabolites
(2E)-Hexadecenoyl-CoA; 1-MLCL(0:0/16:0/16:0/16:0); 1-palmitoylglycerol 3-phosphate; 2-MLCL(16:0/16:0/16:0/0:0); CDP-DG(16:1(11Z)/22:1(9Z)); CDP-DG(16:1(9Z)/16:1(11Z)); CL(16:1(9Z)/16:1(11Z)/16:1(11Z)/22:1(9Z)); Coenzyme A; Cytidine monophosphate; Cytidine triphosphate; Glycerol 3-phosphate; Glycerone phosphate; Hydrogen Ion; NADP; NADPH; PA(16:1(9Z)/16:1(11Z)); PG(16:1(9Z)/16:1(11Z)); PGP(16:1(9Z)/16:1(11Z)); Palmityl-CoA; Phosphate; Pyrophosphate; Water

## References
PMID 24184646, PMID 8196651, PMID 7961476, PMID 15210723, PMID 7476212, PMID 8789261, PMID 9169874, PMID 11544256, PMID 8196765, PMID 24374639, PMID 7608137, PMID 1332308, PMID 8972579